Cardiolipin Biosynthesis CL(i-12:0/i-12:0/18:2(9Z,11Z)/i-13:0) (SMP0051069, PW051977)

Organism: Homo sapiens
Category: Disease

Description
Cardiolipin (CL) is an important component of the inner mitochondrial membrane where it constitutes about 20% of the total lipid composition. It is essential for the optimal function of numerous enzymes that are involved in mitochondrial energy metabolism. (Wikipedia) Cardiolipin biosynthesis occurs mainly in the mitochondria, but there also exists an alternative synthesis route for CDP-diacylglycerol that takes place in the endoplasmic reticulum. This second route may supplement this pathway. All membrane-localized enzymes are coloured dark green in the image. First, dihydroxyacetone phosphate (or glycerone phosphate) from glycolysis is used by the cytosolic enzyme glycerol-3-phosphate dehydrogenase [NAD(+)] to synthesize sn-glycerol 3-phosphate. Second, the mitochondrial outer membrane enzyme glycerol-3-phosphate acyltransferase esterifies an acyl-group to the sn-1 position of sn-glycerol 3-phosphate to form 1-acyl-sn-glycerol 3-phosphate (lysophosphatidic acid or LPA). Third, the enzyme 1-acyl-sn-glycerol-3-phosphate acyltransferase converts LPA into phosphatidic acid (PA or 1,2-diacyl-sn-glycerol 3-phosphate) by esterifying an acyl-group to the sn-2 position of the glycerol backbone. PA is then transferred to the inner mitochondrial membrane to continue cardiolipin synthesis. Fourth, magnesium-dependent phosphatidate cytidylyltransferase catalyzes the conversion of PA into CDP-diacylglycerol. Fifth, CDP-diacylglycerol--glycerol-3-phosphate 3-phosphatidyltransferase synthesizes phosphatidylglycerophosphate (PGP). Sixth, phosphatidylglycerophosphatase and protein-tyrosine phosphatase dephosphorylates PGP to form phosphatidylglycerol (PG). Last, cardiolipin synthase catalyzes the synthesis of cardiolipin by transferring a phosphatidyl group from a second CDP-diacylglycerol to PG. It requires a divalent metal cation cofactor. Newly synthesized cardiolipins undergo remodeling, a process carried out by the enzyme tafazzin. A mutated tafazzin gene disrupts this post-synthetic remodeling and causes Barth syndrome (BTHS), an X-linked human disease (PMID: 16973164). BTHS patients seem to lack acyl specificity and consequently, many potential cardiolipin species can exist (PMID: 16226238).

Reactions
1. NADH + Dihydroxyacetone phosphate + Hydrogen Ion => NAD + Glycerol 3-phosphate; catalysed by Glycerol-3-phosphate dehydrogenase [NAD(+)], cytoplasmic (GPD1)
2. Isododecanoyl-CoA + Glycerol 3-phosphate => Coenzyme A + LPA(i-12:0/0:0); catalysed by Glycerol-3-phosphate acyltransferase 1, mitochondrial (GPAM)
3. LPA(i-12:0/0:0) + Isododecanoyl-CoA => Coenzyme A + PA(i-12:0/i-12:0); catalysed by 1-acyl-sn-glycerol-3-phosphate acyltransferase epsilon (AGPAT5)
4. PA(i-12:0/i-12:0) + Cytidine triphosphate => Pyrophosphate + CDP-DG(i-12:0/i-12:0); catalysed by Phosphatidate cytidylyltransferase 2 (CDS2); EC 2.7.7.41
5. CDP-DG(i-12:0/i-12:0) + Glycerol 3-phosphate => Cytidine monophosphate + PGP(i-12:0/i-12:0); catalysed by CDP-diacylglycerol--glycerol-3-phosphate 3-phosphatidyltransferase, mitochondrial (PGS1); EC 2.7.8.5
6. Water + PGP(i-12:0/i-12:0) => PG(i-12:0/i-12:0) + Phosphate; catalysed by Phosphatidylglycerophosphatase and protein-tyrosine phosphatase 1 (PTPMT1)
7. PG(i-12:0/i-12:0) + CDP-DG(18:2(9Z,11Z)/i-13:0) => Cytidine monophosphate + CL(i-12:0/i-12:0/18:2(9Z,11Z)/i-13:0); catalysed by Cardiolipin synthase (CRLS1)

Linked pathways
Glycolysis via Dihydroxyacetone phosphate

Proteins
Phosphatidate cytidylyltransferase 2 (CDS2, O95674); Cardiolipin synthase (CRLS1, Q9UJA2); CDP-diacylglycerol--glycerol-3-phosphate 3-phosphatidyltransferase, mitochondrial (PGS1, Q32NB8); Glycerol-3-phosphate acyltransferase 1, mitochondrial (GPAM, Q9HCL2); Glycerol-3-phosphate dehydrogenase [NAD(+)], cytoplasmic (GPD1, P21695); Phosphatidylglycerophosphatase and protein-tyrosine phosphatase 1 (PTPMT1, Q8WUK0); 1-acyl-sn-glycerol-3-phosphate acyltransferase epsilon (AGPAT5, Q9NUQ2)

Metabolites
CDP-DG(18:2(9Z,11Z)/i-13:0); CDP-DG(i-12:0/i-12:0); CL(i-12:0/i-12:0/18:2(9Z,11Z)/i-13:0); Coenzyme A; Cytidine monophosphate; Cytidine triphosphate; Dihydroxyacetone phosphate; Glycerol 3-phosphate; Hydrogen Ion; Isododecanoyl-CoA; LPA(i-12:0/0:0); NAD; NADH; PA(i-12:0/i-12:0); PG(i-12:0/i-12:0); PGP(i-12:0/i-12:0); Phosphate; Pyrophosphate; Water

References
PMID 16678169, PMID 21173190, PMID 22409430, PMID 18238778, PMID 16460752, PMID 24549054, PMID 7772607, PMID 14702039, PMID 17974005